blankName (JBiaggi/GECKO): genome-scale metabolic model of Yarrowia lipolytica CLIB122
File iYali4_new.xml in the GitHub repository JBiaggi/GECKO.
This file was generated using the exportModel function in RAVEN Toolbox 2 and OutputSBML in libSBML

The model has 1985 reactions, 1687 metabolites and 897 genes. Metabolites by compartment: cytoplasm 579, mitochondrion 283, extracellular 160, peroxisome 125, endoplasmic reticulum membrane 110, endoplasmic reticulum 87, lipid particle 86, Golgi 61, cell envelope 53, mitochondrial membrane 47, nucleus 45, vacuole 18, vacuolar membrane 17, Golgi membrane 16.

Subsystems (reactions, genes):
- Exchange: 151, 1
- Transport, extracellular: 143, 148
- Transport, mitochondrion: 101, 25
- Fatty acid degradation: 95, 16
- Sphingolipid metabolism: 87, 11
- Purine metabolism: 86, 56
- Reactions with no subsystem: 82, 37
- Inositol phosphate metabolism: 64, 27
- Pyrimidine metabolism: 64, 31
- Transport, ER membrane: 54, 1
- Transport, peroxisome: 45, 5
- Glycerophospholipid metabolism: 43, 28
- Steroid biosynthesis: 41, 18
- Transport, ER to Golgi: 40, 0
- Fatty acid elongation: 34, 13
- Fatty acid metabolism: 31, 15
- Terpenoid backbone biosynthesis: 31, 9
- Glycine, serine and threonine metabolism: 30, 23
- Transport, nucleus: 30, 0
- Arginine and proline metabolism: 28, 28
- Transport, lipid particle: 28, 8
- Phenylalanine, tyrosine and tryptophan biosynthesis: 26, 18
- Aminoacyl-tRNA biosynthesis: 26, 26
- Glycolysis/Gluconeogenesis: 25, 27
- Valine, leucine and isoleucine biosynthesis: 24, 13
- Transport, ER membrane to lipid particle: 24, 0
- Transport, vacuole: 22, 9
- Cysteine and methionine metabolism: 21, 19
- Transport, envelope: 21, 0
- Transport, ER: 20, 0
- Glycerolipid metabolism: 19, 27
- Nicotinate and nicotinamide metabolism: 19, 15
- Citrate cycle (TCA cycle): 17, 21
- Fatty acid biosynthesis: 16, 9
- One carbon pool by folate: 14, 11
- Pyruvate metabolism: 13, 15
- Folate biosynthesis: 13, 9
- Porphyrin and chlorophyll metabolism: 13, 14
- Alanine, aspartate and glutamate metabolism: 12, 10
- Pantothenate and CoA biosynthesis: 12, 11
- Pentose phosphate pathway: 12, 11
- Glyoxylate and dicarboxylate metabolism: 12, 17
- Alkane metabolism: 12, 15
- Riboflavin metabolism: 11, 9
- Tryptophan metabolism: 11, 8
- Fructose and mannose metabolism: 11, 10
- Pentose and glucuronate interconversions: 11, 14
- Model specific: 11, 0
- Transport, ER membrane to cell envelope: 11, 0
- Starch and sucrose metabolism: 10, 19
- Histidine metabolism: 10, 8
- Ubiquinone and other terpenoid-quinone biosynthesis: 10, 10
- Oxidative phosphorylation: 10, 42
- Amino sugar and nucleotide sugar metabolism: 10, 16
- Lysine biosynthesis: 9, 10
- Glutathione metabolism: 9, 11
- Thiamine metabolism: 9, 4
- Transport, mitochondrial membrane: 9, 0
- Sulfur metabolism: 7, 10
- Glycosylphosphatidylinositol (GPI)-anchor biosynthesis: 7, 9
- Transport, vacuolar membrane: 7, 0
- Transport, ER membrane to vacuolar membrane: 7, 0
- Vitamin B6 metabolism: 6, 3
- Galactose metabolism: 6, 5
- Arachidonic acid metabolism: 6, 1
- Transport, Golgi membrane: 6, 0
- Transport, mitochondrion to mitochondrial membrane: 6, 0
- Valine, leucine and isoleucine degradation: 6, 6
- N-Glycan biosynthesis: 5, 10
- Transport, Golgi: 5, 0
- Transport, ER membrane to Golgi membrane: 5, 0
- Biotin metabolism: 4, 3
- Synthesis and degradation of ketone bodies: 4, 2
- Transport, ER to ER membrane: 4, 0
- Transport, ER membrane to mitochondrial membrane: 4, 0
- Propanoate metabolism: 3, 5
- Butanoate metabolism: 3, 3
- beta-Alanine metabolism: 3, 4
- Methane metabolism: 3, 12
- Thioredoxin: 3, 5
- Nitrogen metabolism: 3, 0
- Lysine degradation: 3, 3
- ATPase: 2, 14
- Fatty acid desaturation: 2, 1
- Exchange and demand reactions: 2, 0
- Maintenance: 1, 1
- Diphtamide biosynthesis: 1, 1
- C5-branched dibasic acid metabolism: 1, 2
- Cysteine and methionine metabolism, one carbon pool by folate: 1, 1
- Phenylalanine metabolism: 1, 3
- Carbon metabolism: 1, 1
- Taurine and hypotaurine metabolism: 1, 1
- Polyprenyl biosynthesis: 1, 1
- Transport, golgi: 1, 1
- Transport, ER membrane to nucleus: 1, 0

Biomass reaction biomass pseudoreaction: 24.3031 H2O + 24.3031 ATP + protein + lipids + carbohydrate + DNA + RNA + ion => 24.3031 H+_p+1 + 24.3031 phosphate + 24.3031 ADP + biomass